Galactose metabolism in Lacticaseibacillus paracasei subsp. paracasei Lpp46
Subsystem of Lactobacillus paracasei subsp. paracasei Lpp46 (Tjmoutinho/Lactobacillus), a genome-scale metabolic model of Lacticaseibacillus paracasei subsp. paracasei Lpp46. It holds 15 reactions and 22 genes.
The model file names no subsystems; reactions are grouped by the subsystem or pathway that their identifiers have in BiGG, VMH, KEGG or MetaCyc, so a group may be only a fragment of its pathway.

- D-Galactonate => H2O + 2-Dehydro-3-deoxy-D-galactonate in the cytosol. D-Galactonate hydro-lyase (EC 4.2.1.6), encoded by 1256222_._3_._peg_._307 or 1256222_._3_._peg_._307.
- UDP-glucose <=> UDP-galactose in the cytosol. UDPglucose 4-epimerase (EC 5.1.3.2), encoded by 1256222_._3_._peg_._121 or 1256222_._3_._peg_._2005.
- UTP + D-Galactose 1-phosphate <=> PPi + UDP-galactose in the cytosol. UTP:alpha-D-galactose-1-phosphate uridylyltransferase (EC 2.7.7.10), encoded by 1256222_._3_._peg_._750.
- 6-Phospho-D-galactose <=> D-Tagatose 6-phosphate in the cytosol. D-Galactose 6-phosphate ketol-isomerase (EC 5.3.1.26), encoded by 1256222_._3_._peg_._737 or 1256222_._3_._peg_._738.
- UTP + D-Tagatose 6-phosphate <=> UDP + H+ + D-Tagatose 1,6-biphosphate in the cytosol. UTP:D-Tagatose 6-phosphate 1-phosphotransferase (EC 2.7.1.11), encoded by 1256222_._3_._peg_._412.
- CTP + D-Tagatose 6-phosphate <=> H+ + CDP + D-Tagatose 1,6-biphosphate in the cytosol. CTP:D-Tagatose 6-phosphate 1-phosphotransferase (EC 2.7.1.11), encoded by 1256222_._3_._peg_._412.
- ATP + D-Tagatose 6-phosphate <=> ADP + H+ + D-Tagatose 1,6-biphosphate in the cytosol. ATP:D-tagatose-6-phosphate 1-phosphotransferase (EC 2.7.1.11, 2.7.1.144, 2.7.1.56), encoded by ((1256222_._3_._peg_._2543 or 1256222_._3_._peg_._301 or 1256222_._3_._peg_._740) and 1256222_._3_._peg_._975) or 1256222_._3_._peg_._989 or 1256222_._3_._peg_._412 or 1256222_._3_._peg_._122.
- ITP + D-Tagatose 6-phosphate <=> H+ + IDP + D-Tagatose 1,6-biphosphate in the cytosol. ITP:D-Tagatose 6-phosphate 1-phosphotransferase (EC 2.7.1.11), encoded by 1256222_._3_._peg_._412.
- D-Tagatose 1,6-biphosphate <=> Glycerone-phosphate + Glyceraldehyde3-phosphate in the cytosol. D-tagatose 1,6-bisphosphate D-glyceraldehyde-3-phosphate-lyase (glycerone-phosphate-forming) (EC 4.1.2.40), encoded by 1256222_._3_._peg_._2263 or 1256222_._3_._peg_._739.
- H2O + Stachyose => Galactose + Melitose in the cytosol. a-galactosidase (stachyose) (EC 3.2.1.22), encoded by 1256222_._3_._peg_._1780 or 1256222_._3_._peg_._2134.
- H2O + Melibiose <=> D-Glucose + Galactose in the cytosol. melibiose galactohydrolase (EC 3.2.1.22), encoded by 1256222_._3_._peg_._1780 or 1256222_._3_._peg_._2134.
- ATP + Galactose <=> ADP + H+ + D-Galactose 1-phosphate in the cytosol. ATP:D-galactose 1-phosphotransferase (EC 2.7.1.6), encoded by 1256222_._3_._peg_._122.
- H2O + Melitose => Sucrose + Galactose in the cytosol. Raffinose galactohydrolase (EC 3.2.1.22), encoded by 1256222_._3_._peg_._1780 or 1256222_._3_._peg_._2134.
- H2O + Sucrose => D-Glucose + D-Fructose in the cytosol. sucrose glucohydrolase (EC 3.2.1.10, 3.2.1.20, 3.2.1.48), encoded by (1256222_._3_._peg_._329 or 1256222_._3_._peg_._658) or 1256222_._3_._peg_._318 or (1256222_._3_._peg_._136 or 1256222_._3_._peg_._74).
- H2O + Manninotriose => Galactose + Melibiose in the cytosol. rxn03838 (EC 3.2.1.22), encoded by 1256222_._3_._peg_._1780 or 1256222_._3_._peg_._2134.